Alternate Carbon and Nitrogen source, Amines and Polyamines Metabolism in an organism or community that the file does not name
Subsystem of lane121s003951_bin.1.p (franciscozorrilla/soil_auxo), a genome-scale metabolic model of an organism or community that the file does not name. It holds 4 reactions and 1 gene.
The model file names no subsystems; reactions are grouped by the subsystem or pathway that their identifiers have in BiGG, VMH, KEGG or MetaCyc, so a group may be only a fragment of its pathway.

- Betaine aldehyde + H2O + Nicotinamide adenine dinucleotide phosphate => Glycine betaine + 2 H+ + Nicotinamide adenine dinucleotide phosphate - reduced in the cytosol. Betaine-aldehyde dehydrogenase (EC 1.2.1.8), encoded by NODE_9_length_160734_cov_196_175504_63. Rhea 30067, 30068; KEGG R02566; MetaNetX MNXR96238.
- Glycine betaine + H2O + O2 => N,N-Dimethylglycine + Formaldehyde + Hydrogen peroxide in the cytosol. Glycine betaine demethylase, no gene assigned.
- N,N-Dimethylglycine + H2O + Nicotinamide adenine dinucleotide <=> Formaldehyde + H+ + Nicotinamide adenine dinucleotide - reduced + Sarcosine in the cytosol. Dimethylglycine dehydrogenase, no gene assigned.
- Putrescine + Pyruvate => 4-Aminobutanal + L-Alanine in the cytosol. Putrescine Transaminase  pyruvate, no gene assigned.